Pathway: Arginine and proline metabolism - Bdellovibrio bacteriovorus W
KEGG pathway bbw00330
Organism: Bdellovibrio bacteriovorus W (Prokaryotes > Bacteria > Bdellovibrionota > Bdellovibrio)
The steps and any description are KEGG's general ones. This genome's genes are matched to them by orthology.
Class: Metabolism > Amino acid metabolism

## Proline degradation, proline => glutamate (module M00970, complete in this genome)
Step 1: L-Proline => (S)-1-Pyrroline-5-carboxylate. L-Proline + Quinone <=> (S)-1-Pyrroline-5-carboxylate + Hydroquinone (R01253, EC 1.5.5.2). Catalysed by RHH-type transcriptional regulator, proline utilization regulon repressor / proline dehydrogenase / delta 1-pyrroline-5-carboxylate dehydrogenase: BDW_04290.
Step 2: (S)-1-Pyrroline-5-carboxylate <=> L-Glutamate 5-semialdehyde. L-Glutamate 5-semialdehyde <=> (S)-1-Pyrroline-5-carboxylate + H2O (R03314). Non-enzymatic.
Step 3: L-Glutamate 5-semialdehyde => L-Glutamate. L-Glutamate 5-semialdehyde + NADP+ + H2O <=> L-Glutamate + NADPH + H+ (R13148, EC 1.2.1.88). Catalysed by RHH-type transcriptional regulator, proline utilization regulon repressor / proline dehydrogenase / delta 1-pyrroline-5-carboxylate dehydrogenase: BDW_04290.

## Polyamine biosynthesis, arginine => agmatine => putrescine => spermidine (module M00133, partly present)
Step 1: L-Arginine => Agmatine. L-Arginine <=> Agmatine + CO2 (R00566, EC 4.1.1.19). Catalysed by arginine decarboxylase: BDW_01280.
Step 2: Agmatine => Putrescine. Agmatine + H2O <=> Putrescine + Urea (R01157, EC 3.5.3.11). Catalysed by agmatinase: BDW_01260.
Step 3: New starting compound: S-Adenosyl-L-methionine => S-Adenosylmethioninamine. Reaction R00178. No gene is listed for this step.
Step 4: S-Adenosylmethioninamine + Putrescine => Spermidine. Reaction R01920. No gene is listed for this step.

## GABA biosynthesis, eukaryotes, putrescine => GABA (module M00135, partly present)
Step 1: Putrescine => N-Acetylputrescine. Reaction R01156. No gene is listed for this step.
Step 2: N-Acetylputrescine => N4-Acetylaminobutanal. N-Acetylputrescine + H2O + Oxygen <=> N4-Acetylaminobutanal + Ammonia + Hydrogen peroxide (R04025, EC 1.4.3.4). Catalysed by monoamine oxidase: BDW_09355.
Step 3: N4-Acetylaminobutanal => 4-Acetamidobutanoate. N4-Acetylaminobutanal + NAD+ + H2O <=> 4-Acetamidobutanoate + NADH + H+ (R05050, EC 1.2.1.3). Catalysed by aldehyde dehydrogenase (NAD+): BDW_06625.
Step 4: 4-Acetamidobutanoate => 4-Aminobutanoate. Reaction R01987. No gene is listed for this step.

## Further reactions
L-Arginine => N2-Succinyl-L-arginine. Succinyl-CoA + L-Arginine <=> CoA + N2-Succinyl-L-arginine (R00832, EC 2.3.1.109). Catalysed by arginine N-succinyltransferase: BDW_00540.
N-Succinyl-L-glutamate 5-semialdehyde => N-Succinyl-L-glutamate. N-Succinyl-L-glutamate 5-semialdehyde + NAD+ + H2O <=> N-Succinyl-L-glutamate + NADH + H+ (R05049, EC 1.2.1.71). Catalysed by succinylglutamic semialdehyde dehydrogenase: BDW_00545.
(S)-1-Pyrroline-5-carboxylate <=> L-Proline. L-Proline + NADP+ <=> (S)-1-Pyrroline-5-carboxylate + NADPH + H+ (R01251, EC 1.5.1.2). Catalysed by pyrroline-5-carboxylate reductase: BDW_01630.
(S)-1-Pyrroline-5-carboxylate <=> L-Proline. L-Proline + NAD+ <=> (S)-1-Pyrroline-5-carboxylate + NADH + H+ (R01248, EC 1.5.1.2). Catalysed by pyrroline-5-carboxylate reductase: BDW_01630.
4-Aminobutyraldehyde => 4-Aminobutanoate. 4-Aminobutyraldehyde + NADP+ + H2O <=> 4-Aminobutanoate + NADPH + H+ (R01986, EC 1.2.1.3). Catalysed by aldehyde dehydrogenase (NAD+): BDW_06625.
4-Aminobutyraldehyde => 4-Aminobutanoate. 4-Aminobutyraldehyde + NAD+ + H2O <=> 4-Aminobutanoate + NADH + H+ (R02549, EC 1.2.1.3). Catalysed by aldehyde dehydrogenase (NAD+): BDW_06625.
Creatinine <=> Creatine. Creatinine + H2O <=> Creatine (R01884, EC 3.5.2.10). Catalysed by creatinine amidohydrolase: BDW_06715.
N-Methylhydantoin <=> N-Carbamoylsarcosine. ATP + N-Methylhydantoin + 2 H2O <=> ADP + Orthophosphate + N-Carbamoylsarcosine (R03187, EC 3.5.2.14). Catalysed by N-methylhydantoinase A: BDW_03715; N-methylhydantoinase B: BDW_03710.
L-Glutamate 5-semialdehyde => L-Glutamate. L-Glutamate 5-semialdehyde + NAD+ + H2O <=> L-Glutamate + NADH + H+ (R00245, EC 1.2.1.88). Catalysed by RHH-type transcriptional regulator, proline utilization regulon repressor / proline dehydrogenase / delta 1-pyrroline-5-carboxylate dehydrogenase: BDW_04290.
(S)-1-Pyrroline-5-carboxylate => L-Glutamate. (S)-1-Pyrroline-5-carboxylate + NAD+ + 2 H2O <=> L-Glutamate + NADH + H+ (R00707, EC 1.2.1.88). Catalysed by RHH-type transcriptional regulator, proline utilization regulon repressor / proline dehydrogenase / delta 1-pyrroline-5-carboxylate dehydrogenase: BDW_04290.
L-1-Pyrroline-3-hydroxy-5-carboxylate => Hydroxyproline. Hydroxyproline + NAD+ <=> L-1-Pyrroline-3-hydroxy-5-carboxylate + NADH + H+ (R03291, EC 1.5.1.2). Catalysed by pyrroline-5-carboxylate reductase: BDW_01630.
L-1-Pyrroline-3-hydroxy-5-carboxylate => Hydroxyproline. Hydroxyproline + NADP+ <=> L-1-Pyrroline-3-hydroxy-5-carboxylate + NADPH + H+ (R03293, EC 1.5.1.2). Catalysed by pyrroline-5-carboxylate reductase: BDW_01630.
L-4-Hydroxyglutamate semialdehyde => L-erythro-4-Hydroxyglutamate. L-erythro-4-Hydroxyglutamate + NADH + H+ <=> L-4-Hydroxyglutamate semialdehyde + NAD+ + H2O (R05051, EC 1.2.1.88). Catalysed by RHH-type transcriptional regulator, proline utilization regulon repressor / proline dehydrogenase / delta 1-pyrroline-5-carboxylate dehydrogenase: BDW_04290.
L-erythro-4-Hydroxyglutamate => (4R)-4-Hydroxy-2-oxoglutarate. L-erythro-4-Hydroxyglutamate + 2-Oxoglutarate <=> (4R)-4-Hydroxy-2-oxoglutarate + L-Glutamate (R05052, EC 2.6.1.1). Catalysed by aspartate aminotransferase: BDW_02150.
L-1-Pyrroline-3-hydroxy-5-carboxylate => L-erythro-4-Hydroxyglutamate. L-1-Pyrroline-3-hydroxy-5-carboxylate + NAD+ + 2 H2O <=> L-erythro-4-Hydroxyglutamate + NADH + H+ (R04444, EC 1.2.1.88). Catalysed by RHH-type transcriptional regulator, proline utilization regulon repressor / proline dehydrogenase / delta 1-pyrroline-5-carboxylate dehydrogenase: BDW_04290.
L-1-Pyrroline-3-hydroxy-5-carboxylate => L-erythro-4-Hydroxyglutamate. L-1-Pyrroline-3-hydroxy-5-carboxylate + NADP+ + 2 H2O <=> L-erythro-4-Hydroxyglutamate + NADPH + H+ (R04445, EC 1.2.1.88). Catalysed by RHH-type transcriptional regulator, proline utilization regulon repressor / proline dehydrogenase / delta 1-pyrroline-5-carboxylate dehydrogenase: BDW_04290.
Peptide => L-Proline. Peptide + H2O <=> L-Proline + Peptide (R00135, EC 3.4.11.5). Catalysed by proline iminopeptidase: BDW_06510, BDW_12880.

## Modules complete in this genome
Proline degradation, proline => glutamate (M00970)
